Organism: Escherichia coli
Category: Metabolic

Description
Phospholipids are membrane components in E. coli. The major phospholipids of E. coli are phosphatidylethanolamine, phosphatidylglycerol and cardiolipin. All phospholipids contain sn-glycerol-3-phosphate esterified with fatty acids at the sn-1 and sn-2 positions. The reaction starts from a glycerone phosphate (dihydroxyacetone phosphate) produced in glycolysis. The glycerone phosphate is transformed to a sn-glycerol 3-phosphate (glycerol 3 phosphate) by NADPH driven glycerol-3-phosphate dehydrogenase. Sn-glycerol 3-phosphate is transformed to a 1-acyl-sn-glycerol 3-phosphate(1-oleyl-2-lyso-phosphatidate , 1-palmitoylglycerol 3-phosphate , 1-stearoyl-sn-glycerol 3-phosphate). This can be achieve by a sn-glycerol-3-phosphate 1-0-acyltransferase that interacts either with a long-chain acyl-CoA or with an acyl-[acp]. The 1-acyl-sn-glycerol 3-phosphate is transformed into a 1,2-diacyl-sn-glycerol 3-phosphate through a 1-acylglycerol-3-phosphate O-acyltransferase. This compound is then converted into a CPD-diacylglycerol through a CTP (phosphatidate cytididyltransferase. CPD-diacylglycerol can be transformed either to a L-1-phosphatidylserine or a L-1-phosphatidylglycerol-phosphate through a phosphatidylserine synthase or a phosphatidylglycerophosphate synthase respectively. The L-1-phosphatidylserine transforms into L-1-phosphatidylethanolamine through a phosphatidylserine decarboxylase, o the other hand L-1-phosphatidylglycerol-phosphate gets transformed into a L-1-phosphatidyl-glycerol through a phosphatidylglycerophosphatase. These 2 products combines produce a cardiolipin and a ethanolamine. The L-1 phosphatidyl-glycerol can also interact with cardiolipin synthase resulting in a glycerol and a cardiolipin.

References
PMID 26443744

Pathway: Phospholipid Biosynthesis CL(12:0/14:1(11Z)/20:1(13Z)/24:0) (PW758045)